One subsystem of GCA_006742065.1 (dienerlab/2026_strain_course), a genome-scale metabolic model of an organism or community that the file does not name: 10 reactions and 5 genes.

- NAD + ACTN ⇌ H+ + NADH + DTYL in the cytosol. Acetoin:NAD+ oxidoreductase (EC 1.1.1.303), encoded by AP019716_1_2815.
- NADP + ACTN ⇌ H+ + NADPH + DTYL in the cytosol. (R)-Acetoin:NAD+ oxidoreductase (EC 1.1.1.303), encoded by AP019716_1_2815.
- NAD + (-)-acetoin ⇌ H+ + NADH + DTYL in the cytosol. (R)-Acetoin:NAD+ oxidoreductase (EC 1.1.1.303), encoded by AP019716_1_2815.
- H+ + 2 Pyruvate → CO2 + ALCTT in the cytosol. pyruvate:pyruvate acetaldehydetransferase (decarboxylating) (EC 2.2.1.6), encoded by AP019716_1_1496 or AP019716_1_1838 or AP019716_1_244 or AP019716_1_644.
- ALCTT + TPP ⇌ Pyruvate + 2-Hydroxyethyl-ThPP in the cytosol. 2-Acetolactate pyruvate-lyase (carboxylating) (EC 2.2.1.6), encoded by AP019716_1_1496 or AP019716_1_1838 or AP019716_1_244 or AP019716_1_644.
- H+ + Pyruvate + TPP → CO2 + 2-Hydroxyethyl-ThPP in the cytosol. pyruvate:thiamin diphosphate acetaldehydetransferase (decarboxylating) (EC 2.2.1.6), encoded by AP019716_1_1496 or AP019716_1_1838 or AP019716_1_244 or AP019716_1_644.
- 2-Hydroxyethyl-ThPP + 2-Oxobutyrate ⇌ TPP + 2-Aceto-2-hydroxybutanoate in the cytosol. (S)-2-Aceto-2-hydroxybutanoate pyruvate-lyase (carboxylating) (EC 2.2.1.6), encoded by AP019716_1_1496 or AP019716_1_1838 or AP019716_1_244 or AP019716_1_644.
- TPP + (2S)-2-hydroxy-2-methyl-3-oxobutanoate ⇌ Pyruvate + 2-Hydroxyethyl-ThPP in the cytosol. (S)-2-Acetolactate pyruvate-lyase (carboxylating) (EC 2.2.1.6), encoded by AP019716_1_1496 or AP019716_1_1838 or AP019716_1_244 or AP019716_1_644.
- H+ + Pyruvate + 2-Oxobutyrate → CO2 + 2-Aceto-2-hydroxybutanoate in the cytosol. pyruvate:2-oxobutanoate acetaldehydetransferase (decarboxylating) (EC 2.2.1.6), encoded by AP019716_1_1496 or AP019716_1_1838 or AP019716_1_244 or AP019716_1_644.
- H+ + 2 Pyruvate → CO2 + (2S)-2-hydroxy-2-methyl-3-oxobutanoate in the cytosol. pyruvate:pyruvate acetaldehydetransferase (decarboxylating) (EC 2.2.1.6), encoded by AP019716_1_1496 or AP019716_1_1838 or AP019716_1_244 or AP019716_1_644.

Subsystem: pyruvate fermentation to (R)-acetoin I